Lactobacillus mucosae DPC 6426 (Tjmoutinho/Lactobacillus), a genome-scale metabolic model of Limosilactobacillus mucosae: subsystems with one or two reactions
The model file names no subsystems; reactions are grouped by the subsystem or pathway that their identifiers have in BiGG, VMH, KEGG or MetaCyc, so a group may be only a fragment of its pathway.

- NADP + (S)-3-Hydroxybutyryl-CoA <=> NADPH + H+ + Acetoacetyl-CoA in the cytosol. (S)-3-Hydroxybutanoyl-CoA:NADP+ oxidoreductase (EC 1.1.1.157), encoded by 97478_._11_._peg_._1557 or 97478_._11_._peg_._1557.
- H+ + 4-Carboxymuconolactone => CO2 + 3-oxoadipate-enol-lactone in the cytosol. 4-Carboxymuconolactone carboxy-lyase (EC 4.1.1.44), encoded by 97478_._11_._peg_._1690.
Subsystem: Benzoate degradation

- H2O + NAD + trans-2-Methyl-5-isopropylhexa-2,5-dienal <=> NADH + 2 H+ + trans-2-Methyl-5-isopropylhexa-2,5-dienoic acid in the cytosol. trans-2-Methyl-5-isopropylhexa-2,5-dienal dehydrogenase (EC 1.2.1.-), encoded by 97478_._11_._peg_._764.
- H2O + NAD + cis-2-Methyl-5-isopropylhexa-2,5-dienal <=> NADH + 2 H+ + cis-2-Methyl-5-isopropylhexa-2,5-dienoic acid in the cytosol. cis-2-Methyl-5-isopropylhexa-2,5-dienal dehydrogenase (EC 1.2.1.-), encoded by 97478_._11_._peg_._764.
Subsystem: Limonene and pinene degradation

- S-Ribosylhomocysteine => Homocysteine + 4-5-dihydroxy-2-3-pentanedione in the cytosol. S-ribosylhomocysteine lyase (EC 4.4.1.21), encoded by 97478_._11_._peg_._632.
Subsystem: S-adenosyl-L-methionine cycle I

- Putrescine + Spermidine <=> 1,3-Propanediamine + Homospermidine in the cytosol. Spermidine:putrescine 4-aminobutyltransferase (propane-1,3-diamine-forming) (EC 2.5.1.44, 2.5.1.45), encoded by 97478_._11_._peg_._358.
Subsystem: homospermidine biosynthesis

- H2O + PPi => 2 Phosphate + H+ in the cytosol. diphosphate phosphohydrolase (EC 3.6.1.1), encoded by 97478_._11_._peg_._1771.
Subsystem: (aminomethyl)phosphonate degradation

- 2 Putrescine <=> NH3 + Homospermidine in the cytosol. Putrescine:putrescine 4-aminobutyltransferase (ammonia-forming) (EC 2.5.1.44), encoded by 97478_._11_._peg_._358.
Subsystem: Tropane, piperidine and pyridine alkaloid biosynthesis

- CTP + Ciliatine <=> PPi + H+ + CMPciliatine in the cytosol. CTP:ethanolamine-phosphate cytidylyltransferase (EC 2.7.7.14), encoded by 97478_._11_._peg_._1444.
Subsystem: Phosphonate and phosphinate metabolism

- D-Mucic acid => H2O + 5-Dehydro-4-deoxy-D-glucarate in the cytosol. galactarate hydro-lyase (5-dehydro-4-deoxy-D-glucarate-forming) (EC 4.2.1.42), encoded by 97478_._11_._peg_._1489.
- Phosphate + H+ + GDP-L-galactose <=> GDP + L-Galactose 1-phosphate in the cytosol. rxn07493 (EC 2.7.7.-, 2.7.7.69), encoded by 97478_._11_._peg_._736.
Subsystem: Ascorbate and aldarate metabolism

- NAD + 2-Deoxy-D-gluconate <=> NADH + H+ + 3-Dehydro-2-deoxy-D-gluconate in the cytosol. 2-deoxy-D-gluconate 3-dehydrogenase (EC 1.1.1.125), encoded by 97478_._11_._peg_._1777.
Subsystem: 2-deoxy-D-glucose 6-phosphate degradation

- H2O + Inositol 1-phosphate => Phosphate + L-Inositol in the cytosol. 1D-myo-Inositol 1-phosphate phosphohydrolase (EC 3.1.3.25), encoded by 97478_._11_._peg_._919.
- H2O + Inositol 4-phosphate => Phosphate + L-Inositol in the cytosol. 1D-myo-Inositol 4-phosphate phosphohydrolase (EC 3.1.3.25), encoded by 97478_._11_._peg_._919.
Subsystem: Inositol phosphate metabolism

- H2O + NAD + beta-Alanopine <=> NADH + Pyruvate + H+ + beta-Alanine in the cytosol. N-(D-1-carboxyethyl)-beta-alanine:NAD+ oxidoreductase (beta-alanine-forming) (EC 1.5.1.26), encoded by 97478_._11_._peg_._733.
Subsystem: pyruvate fermentation to opines

- H2O + 2 H+ + Citrulline <=> CO2 + NH3 + Ornithine in the cytosol. L-Citrulline N5-carbamoyldihydrolase (EC 3.5.1.20), encoded by 97478_._11_._peg_._1349.
Subsystem: L-proline biosynthesis II (from arginine)

- S-Adenosyl-L-methionine + Cycloartenol <=> S-Adenosyl-homocysteine + H+ + 24-Methylenecycloartanol in the cytosol. rxn07312 (EC 2.1.1.41), encoded by 97478_._11_._peg_._734.
- S-Adenosyl-L-methionine + Zymosterol <=> S-Adenosyl-homocysteine + H+ + Fecosterol in the cytosol. S-Adenosyl-L-methionine:zymosterol C-methyltransferase (EC 2.1.1.41), encoded by 97478_._11_._peg_._734.
Subsystem: Steroid biosynthesis

- 2 Sucrose <=> D-Glucose + 1F-beta-D-Fructosylsucrose in the cytosol. sucrose:sucrose 1'-beta-D-fructosyltransferase (EC 2.4.1.99), encoded by 97478_._11_._peg_._12 or 97478_._11_._peg_._1381.
Subsystem: fructan biosynthesis

- Glycerol [cytosol] <=> Glycerol [extracellular]. glycerol transport in/out via diffusion reversible, encoded by 97478_._11_._peg_._203.
Subsystem: glycerol degradation I

- ATP + Dephospho-CoA <=> Adenine + 2'-(5''-triphosphoribosyl)-3'-dephospho-CoA in the cytosol. ATP:3'-dephospho-CoA 5-triphosphoribosyltransferase (EC 2.4.2.52, 2.7.8.25), encoded by 97478_._11_._peg_._227.
Subsystem: citrate lyase activation

- L-Arginine + Glyceraldehyde3-phosphate <=> Phosphate + H+ + L-N2-(2-Carboxyethyl)arginine in the cytosol. rxn03762 (EC 2.5.1.66), encoded by 97478_._11_._peg_._1387 or 97478_._11_._peg_._240.
Subsystem: Clavulanic acid biosynthesis

- H2O + Benzamide => NH3 + Benzoate in the cytosol. Acylamide aminohydrolase (EC 3.5.1.4), encoded by 97478_._11_._peg_._1553.
Subsystem: Aminobenzoate degradation

- NADP + 3-Hydroxybutanoyl-CoA <=> NADPH + 2 H+ + Acetoacetyl-CoA in the cytosol. (S)-3-Hydroxybutanoyl-CoA:NADP+ oxidoreductase (EC 1.1.1.157, 1.1.1.36), encoded by 97478_._11_._peg_._1557.
Subsystem: acetyl-CoA fermentation to butanoate II

- H2O + Acetyl-CoA + Acetoacetyl-CoA => CoA + H+ + HMG-CoA in the cytosol. acetyl-CoA:acetoacetyl-CoA C-acetyltransferase (thioester-hydrolysing, carboxymethyl-forming) (EC 2.3.3.10, 4.1.3.5), encoded by 97478_._11_._peg_._1122.
Subsystem: Synthesis and degradation of ketone bodies

- D-Glucose [extracellular] + H+ [extracellular] <=> D-Glucose [cytosol] + H+ [cytosol]. D-glucose transport in via proton symport, encoded by 97478_._11_._peg_._1062 or 97478_._11_._peg_._819.
Subsystem: 1,3-propanediol biosynthesis (engineered)

- CMP + 2 H+ + Plasmenylethanolamine <=> CDPethanolamine + 1-Alkenyl-2-acylglycerol in the cytosol. rxn07261 (EC 2.7.8.1), encoded by 97478_._11_._peg_._950.
- CDPethanolamine + 1-Alkyl-2-acylglycerol <=> CMP + 2 H+ + 1-Alkyl-2-acylglycerophosphoethanolamine in the cytosol. CDPethanolamine:1-alkyl-2-acylglycerol ethanolaminephosphotransferase (EC 2.7.8.1), encoded by 97478_._11_._peg_._950.
Subsystem: Ether lipid metabolism

- ATP + Lipoate <=> PPi + Lipoyl-AMP in the cytosol. ATP:lipoate adenylyltransferase (EC 2.7.7.63), encoded by 97478_._11_._peg_._1761.
Subsystem: Lipoic acid metabolism

- UDP-galactose + Undecaprenylphosphate <=> UMP + alpha-D-Galactosyl-diphosphoundecaprenol in the cytosol. UDP galactose:undecaprenyl-phosphate galactose phosphotransferase (EC 2.7.8.6), encoded by 97478_._11_._peg_._985.
Subsystem: succinoglycan biosynthesis

- H2O + GTP => Formate + H+ + 7,8-Dihydroneopterin 3'-triphosphate in the cytosol. GTP 7,8-8,9-dihydrolase (EC 3.5.4.16), encoded by 97478_._11_._peg_._332 or 97478_._11_._peg_._1924.
- 1-4-Dihydroxy-2-naphthoate + Farnesylfarnesylgeraniol => CO2 + PPi + 2-Demethylmenaquinol 8 in the cytosol. 1,4-dihydroxy-2-naphthoate octaprenyltransferase (EC 2.5.1.74), no gene assigned.
Subsystem: superpathway of chorismate metabolism

- H2O + NAD + 1-Hydroxy-2-naphthaldehyde <=> NADH + 2 H+ + 1-Hydroxy-2-naphthoate in the cytosol. rxn03921 (EC 1.2.1.-), encoded by 97478_._11_._peg_._764.
- H2O + NAD + o-Formylbenzoic acid <=> NADH + 2 H+ + Phthalate in the cytosol. 2-formylbenzoate:NAD+ oxidoreductase (EC 1.2.1.78), encoded by 97478_._11_._peg_._764.
Subsystem: Polycyclic aromatic hydrocarbon degradation

- 2-Oxo-6-aminocaproate => H2O + H+ + delta1-Piperideine-2-carboxylate in the cytosol. 6-Amino-2-oxohexanoate cyclation, no gene assigned.
- H2O + NADP + Lysopine <=> NADPH + Pyruvate + L-Lysine + H+ in the cytosol. N2-(D-1-carboxylethyl)-L-lysine:NADP+ oxidoreductase (L-lysine-forming) (EC 1.5.1.16), encoded by 97478_._11_._peg_._1335.
Subsystem: Lysine degradation

- NAD + trans-3-Chloro-2-propene-1-ol <=> NADH + H+ + 3-Chloroallyl aldehyde in the cytosol. trans-3-Chloro-2-propene-1-ol:NAD+ oxidoreductase (EC 1.1.1.1), encoded by 97478_._11_._peg_._46 or 97478_._11_._peg_._605 or 97478_._11_._peg_._659 or 97478_._11_._peg_._727.
- NAD + cis-3-Chloro-2-propene-1-ol <=> NADH + H+ + cis-3-Chloroallyl aldehyde in the cytosol. cis-3-Chloro-2-propene-1-ol:NAD+ oxidoreductase (EC 1.1.1.1), encoded by 97478_._11_._peg_._46 or 97478_._11_._peg_._605 or 97478_._11_._peg_._659 or 97478_._11_._peg_._727.
Subsystem: Chloroalkane and chloroalkene degradation

- S-Adenosyl-L-methionine + Apigenin <=> S-Adenosyl-homocysteine + H+ + Acacetin in the cytosol. S-Adenosyl-L-methionine:5,7,4'-trihydroxyflavone 4'-O-methyltransferase (EC 2.1.1.75), encoded by 97478_._11_._peg_._844.
Subsystem: Flavone and flavonol biosynthesis

- Isopentenyldiphosphate + Farnesyldiphosphate => PPi + H+ + trans,trans,cis-Geranylgeranyl diphosphate in the cytosol. Farnesyl diphosphate:Isopentenyl diphosphate farnesyl cistransferase (EC 2.5.1.-), encoded by 97478_._11_._peg_._1138.
Subsystem: rubber biosynthesis

- beta-Alanyl-CoA <=> NH3 + Acrylyl-CoA in the cytosol. beta-alanyl-CoA ammonia-lyase (acryloyl-CoA-forming) (EC 4.3.1.6), encoded by 97478_._11_._peg_._483.
Subsystem: beta-Alanine metabolism

- H2O + NADP + Nitrite <=> NADPH + H+ + Nitrate in the cytosol. nitrite:NADP+ oxidoreductase (EC 1.7.1.2, 1.7.1.3), encoded by 97478_._11_._peg_._495.
Subsystem: Nitrogen metabolism

- DMAPP + Leachianone G <=> PPi + H+ + Sophoraflavanone G in the cytosol. dimethylallyl-diphosphate:leachianone-G 2''-dimethylallyltransferase (EC 2.5.1.71), encoded by 97478_._11_._peg_._1322.
Subsystem: sophoraflavanone G biosynthesis

- NAD + 6-Phospho-D-gluconate <=> NADH + CO2 + D-Ribulose5-phosphate in the cytosol. rxn11040 (EC 1.1.1.343, 1.1.1.44), encoded by 97478_._11_._peg_._397.
Subsystem: heterolactic fermentation

- ADP [cytosol] + Phosphate [cytosol] + 4 H+ [extracellular] <=> H2O [cytosol] + ATP [cytosol] + 3 H+ [cytosol]. F(1)-ATPase (EC 3.6.3.14, 7.1.2.2), encoded by 97478_._11_._peg_._234 and 97478_._11_._peg_._235 and 97478_._11_._peg_._236 and 97478_._11_._peg_._237 and 97478_._11_._peg_._238.
Subsystem: ATP biosynthesis

- L-Alanine <=> D-Alanine in the cytosol. alanine racemase (EC 5.1.1.1), encoded by 97478_._11_._peg_._1396 or (97478_._11_._peg_._10 or 97478_._11_._peg_._1977).
- ATP + 2 D-Alanine => ADP + Phosphate + H+ + Ala-Ala in the cytosol. D-AlanineD-Alanine ligase (ADP-forming) (EC 6.3.2.4), no gene assigned.
Subsystem: D-Alanine metabolism

- CTP + KDO => PPi + H+ + CMP-KDO in the cytosol. CTP:3-deoxy-D-manno-octulosonate cytidylyltransferase (EC 2.7.7.38), encoded by 97478_._11_._peg_._1139.
Subsystem: Lipopolysaccharide biosynthesis

- D-Lactate + Ubiquinone-8 => Pyruvate + Ubiquinol-8 in the cytosol. D-lactate dehydrogenase (EC 1.1.-.-, 1.1.2.4, 1.1.5.-), encoded by 97478_._11_._peg_._1130 or 97478_._11_._peg_._1132 or 97478_._11_._peg_._1609.
Subsystem: superpathway of methylglyoxal degradation

- H2O + 3-Ketolactose <=> beta-D-Glucose + 3-Keto-beta-D-galactose in the cytosol. 3-Ketolactose galactohydrolase (EC 3.2.1.23), encoded by 97478_._11_._peg_._146 or 97478_._11_._peg_._192.
Subsystem: lactose degradation II

- NAD + (Hydroxymethylphenyl)succinyl-CoA <=> NADH + H+ + Benzoylsuccinyl-CoA in the cytosol. (3S)-3-Hydroxyacyl-CoA:NAD+ oxidoreductase (EC 1.1.1.35), encoded by 97478_._11_._peg_._1557.
Subsystem: Toluene degradation

- Violaxanthin <=> Neoxanthin in the cytosol. violaxanthin-neoxanthin isomerase (epoxide-opening) (EC 5.3.99.9), encoded by 97478_._11_._peg_._19 or 97478_._11_._peg_._826.
- 9'-cis-Neoxanthin <=> 9-cis-Violaxanthin in the cytosol. violaxanthin-neoxanthin isomerase (epoxide-opening) (EC 5.3.99.9), encoded by 97478_._11_._peg_._19 or 97478_._11_._peg_._826.
Subsystem: Carotenoid biosynthesis

- (Z)-Phenylacetaldehyde oxime <=> H2O + Benzyl cyanide in the cytosol. (Z)-phenylacetaldehyde-oxime hydro-lyase (EC 4.99.1.7), encoded by 97478_._11_._peg_._1396.
Subsystem: Cyanoamino acid metabolism

- NADH + H+ + Chloral hydrate <=> H2O + NAD + Trichloroethanol in the cytosol. Trichloroethanol:NAD+ oxidoreductase (EC 1.1.1.1), encoded by 97478_._11_._peg_._46 or 97478_._11_._peg_._605 or 97478_._11_._peg_._659 or 97478_._11_._peg_._727.
Subsystem: Metabolism of xenobiotics by cytochrome P450

- CMP-N-acetylneuraminate + GM3 <=> CMP + H+ + GD3 in the cytosol. CMP-N-acetylneuraminate:alpha-N-acetylneuraminyl-2,3-beta-D-galactoside alpha-2,8-N-acetylneuraminyltransferase (EC 2.4.99.8), encoded by 97478_._11_._peg_._1296.
- H2O + GM1 <=> Galactose + GM2 in the cytosol. D-Galactosyl-N-acetyl-D-galactosaminyl-(N-acetylneuraminyl)-D- galactosyl-D-glucosylceramide galactohydrolase (EC 3.2.1.23), encoded by 97478_._11_._peg_._146 or 97478_._11_._peg_._192.
Subsystem: Glycosphingolipid biosynthesis - ganglio series

- Homocysteine + S-Methyl-L-methionine <=> 2 L-Methionine + H+ in the cytosol. S-methylmethionine homocysteine transmethylase (EC 2.1.1.10), encoded by 97478_._11_._peg_._899.
Subsystem: L-methionine salvage from L-homocysteine

- ATP + DMAPP <=> PPi + H+ + Isopentenyl-ATP in the cytosol. 2-Isopentenyl-diphosphate:ATP delta2-isopentenyltransferase (EC 2.5.1.-, 2.5.1.112), encoded by 97478_._11_._peg_._329.
- ADP + DMAPP <=> PPi + H+ + Isopentenyl-ADP in the cytosol. 2-Isopentenyl-diphosphate:ADP delta2-isopentenyltransferase (EC 2.5.1.-, 2.5.1.112), encoded by 97478_._11_._peg_._329.
Subsystem: Zeatin biosynthesis

- NADPH + H+ + N2-Acetyl-L-aminoadipyl-delta-phosphate => NADP + Phosphate + N2-Acetyl-L-aminoadipate semialdehyde in the cytosol. rxn04658 (EC 1.2.1.-), encoded by 97478_._11_._peg_._764.
Subsystem: L-lysine biosynthesis V

- Farnesyldiphosphate <=> PPi + H+ + alpha-Farnesene in the cytosol. (2E,6E)-farnesyl-diphosphate lyase [(3E,6E)-alpha-farnesene-forming] (EC 4.2.3.46), encoded by 97478_._11_._peg_._1751.
Subsystem: Sesquiterpenoid and triterpenoid biosynthesis

- PRPP + 5-FU <=> PPi + 5-Fluorouridine monophosphate in the cytosol. 5-fluorouridine monophosphate:diphosphate phospho-alpha-D-ribosyl-transferase (EC 2.4.2.10), encoded by 97478_._11_._peg_._834.
- H2O + H+ + 5'-Deoxy-5-fluorocytidine <=> NH3 + Doxifluridine in the cytosol. 5'-deoxy-5-fluorocytidine aminohydrolase (EC 3.5.4.5), encoded by 97478_._11_._peg_._1299.
Subsystem: Drug metabolism - other enzymes

- H2O + Acrylamide => NH3 + Acrylate in the cytosol. AMID5 (EC 3.5.1.4), encoded by 97478_._11_._peg_._1553.
Subsystem: Styrene degradation

- CO2 + 2-Oxobutyrate <=> H+ + Methyloxaloacetate in the cytosol. methyloxaloacetate carboxy-lyase (2-oxobutanoate-forming) (EC 4.1.1.3), encoded by 97478_._11_._peg_._870.
Subsystem: C5-Branched dibasic acid metabolism

- O2 + 2 p-hydroxyphenylpyruvate <=> 2 CO2 + 2 4-Hydroxyphenylacetate in the cytosol. 4-Hydroxyphenylpyruvate:oxygen oxidoreductase (decarboxylating) (EC 1.2.3.13), encoded by 97478_._11_._peg_._1856.
- NAD + 3,4-Dihydroxyphenylethyleneglycol <=> NADH + H+ + 3,4-Dihydroxymandelaldehyde in the cytosol. 3,4-Dihydroxyphenylethyleneglycol:NAD+ oxidoreductase (EC 1.1.1.1), encoded by 97478_._11_._peg_._46 or 97478_._11_._peg_._605 or 97478_._11_._peg_._659 or 97478_._11_._peg_._727.
Subsystem: Tyrosine metabolism

- ATP + Sedoheptulose7-phosphate <=> ADP + H+ + Sedoheptulose 1,7-bisphosphate in the cytosol. ATP:Sedoheptulose 7-phosphate 1-phosphotransferase (EC 2.7.1.11), encoded by 97478_._11_._peg_._348 or 97478_._11_._peg_._610.
Subsystem: sedoheptulose bisphosphate bypass

- NADP + D-glucose-6-phosphate <=> NADPH + H+ + 6-phospho-D-glucono-1-5-lactone in the cytosol. D-glucose-6-phosphate:NADP+ 1-oxidoreductase (EC 1.1.1.363, 1.1.1.49), encoded by 97478_._11_._peg_._1010.
Subsystem: pentose phosphate pathway (oxidative branch) I

- 3 S-Adenosyl-L-methionine <=> 4 H+ + 3 5-Methylthioadenosine + Nicotianamine in the cytosol. S-adenosyl-L-methionine:S-adenosyl-L-methionine 3-amino-3-carboxypropyltransferase (EC 2.5.1.43), encoded by 97478_._11_._peg_._1310.
Subsystem: 2'-deoxymugineic acid phytosiderophore biosynthesis

- D-Arabinonate <=> H2O + 2-Dehydro-3-deoxy-D-xylonate in the cytosol. D-Arabinonate hydro-lyase (EC 4.2.1.5), encoded by 97478_._11_._peg_._1083.
Subsystem: superpathway of pentose and pentitol degradation

- UDP-N-acetyl-D-mannosamine + Undecaprenyl diphospho N-acetyl-glucosamine => UDP + N-Acetyl-beta-D-mannosaminyl-1,4-N-acetyl-D- glucosaminyldiphosphoundecaprenol in the cytosol. UDP-N-acetyl-D-mannosamine:N-acetyl-beta-D-glucosaminyldiphosphoundecaprenol beta-1,4-N-acetylmannosaminyltransferase (EC 2.4.1.187), no gene assigned.
Subsystem: poly(ribitol phosphate) wall teichoic acid biosynthesis I (B. subtilis)

- UDP-N-acetylglucosamine + Undecaprenylphosphate => UMP + Undecaprenyl diphospho N-acetyl-glucosamine in the cytosol. UDP-N-acetyl-D-glucosamine:undecaprenyl-phosphate N-acetyl-D-glucosamine phosphotransferase (EC 2.7.8.33), no gene assigned.
Subsystem: enterobacterial common antigen biosynthesis